GCA_000026225.1 (dienerlab/2026_strain_course): cis-genanyl-CoA degradation
Organism: an organism or community that the file does not name
7 reactions and 12 genes.

1. 3-hydroxy-3-(4-methylpent-3-en-1-yl)glutaryl-CoA acetate-lyase (7-methyl-3-oxooct-6-enoyl-CoA-forming) (rxn07879_c0), EC 4.1.3.4
   3-Hydroxy-3-(4-methylpent-3-en-1-yl)glutaryl-CoA <=> Acetate + 7-Methyl-3-oxo-6-octenoyl-CoA  (cytosol)

2. Acetate:CoA ligase (AMP-forming) (rxn00175_c0), EC 6.2.1.1
   ATP + CoA + Acetate => PPi + H+ + AMP + Acetyl-CoA  (cytosol)
   Genes: CU928158_2_2525 or CU928158_2_4065

3. 7-methyl-3-oxo-6-octenoyl-CoA:acetyl-CoA C-acyltransferase (rxn07880_c0), EC 2.3.1.16, 2.3.1.9
   CoA + 7-Methyl-3-oxo-6-octenoyl-CoA <=> Acetyl-CoA + 5-Methylhex-4-enoyl-CoA  (cytosol)
   Genes: CU928158_2_1505 or CU928158_2_1539 or CU928158_2_2641 or CU928158_2_3449 or CU928158_2_759 or CU928158_2_870

4. 3-methylcrotonyl-CoA:acetyl-CoA C-acyltransferase (rxn07884_c0), EC 2.3.1.16, 2.3.1.9
   CoA + 5-Methyl-3-oxo-4-hexenoyl-CoA <=> H+ + Acetyl-CoA + Dimethylacryloyl-CoA  (cytosol)
   Genes: CU928158_2_1505 or CU928158_2_1539 or CU928158_2_2641 or CU928158_2_3449 or CU928158_2_759 or CU928158_2_870

5. ATP:acetate adenylyltransferase (rxn00226_c0), EC 6.2.1.1
   ATP + Acetate => PPi + Acetyl adenylate  (cytosol)
   Genes: CU928158_2_2525 or CU928158_2_4065

6. acetyl adenylate:CoA acetyltransferase (rxn00176_c0), EC 6.2.1.1
   CoA + Acetyl adenylate => H+ + AMP + Acetyl-CoA  (cytosol)
   Genes: CU928158_2_2525 or CU928158_2_4065

7. 3-hydroxy-5-methylhex-4-enoyl-CoA hydro-lyase (rxn07882_c0), EC 4.2.1.17
   H2O + (2E)-5-Methylhexa-2,4-dienoyl-CoA <=> 3-Hydroxy-5-methylhex-4-enoyl-CoA  (cytosol)
   Genes: CU928158_2_1508 or CU928158_2_1509 or CU928158_2_3448 or CU928158_2_760